Pathway: Mismatch repair - Chlamydia trachomatis A/5291
KEGG pathway ctrx03430
Organism: Chlamydia trachomatis A/5291 (Prokaryotes > Bacteria > Chlamydiota > Chlamydia)
Derived from the reference map by orthology, which does not show that the pathway is active here.
Class: Genetic Information Processing > Replication and repair

DNA mismatch repair (MMR) is a highly conserved biological pathway that plays a key role in maintaining genomic stability. MMR corrects DNA mismatches generated during DNA replication, thereby preventing mutations from becoming permanent in dividing cells. MMR also suppresses homologous recombination and was recently shown to play a role in DNA damage signaling. Defects in MMR are associated with genome-wide instability, predisposition to certain types of cancer including HNPCC, resistance to certain chemotherapeutic agents, and abnormalities in meiosis and sterility in mammalian systems. The Escherichia coli MMR pathway has been extensively studied and is well characterized. In E. coli, the mismatch-activated MutS-MutL-ATP complex licenses MutH to incise the nearest unmethylated GATC sequence. UvrD and an exonuclease generate a gap. This gap is filled by pol III and DNA ligase. The GATC sites are then methylated by Dam. Several human MMR proteins have been identified based on their homology to E. coli MMR proteins. These include human homologs of MutS and MutL. Although E. coli MutS and MutL proteins are homodimers, human MutS and MutL homologs are heterodimers. The role of hemimethylated dGATC sites as a signal for strand discrimination is not conserved from E. coli to human. Human MMR is presumed to be nick-directed in vivo, and is thought to discriminate daughter and template strands using a strand-specific nick.

Genes
A5291_00852: DNA mismatch repair protein MutS [K03555]
A5291_00616: DNA mismatch repair protein [K03572]
A5291_00652: DNA-dependent helicase II [K03657; EC 5.6.2.4]
A5291_00349: exodeoxyribonuclease VII large subunit [K03601; EC 3.1.11.6]
A5291_00350: exodeoxyribonuclease VII small subunit [K03602; EC 3.1.11.6]
A5291_00480: ssDNA exonuclease RecJ [K07462; EC 3.1.-.-]
A5291_00046: single-stranded DNA-binding protein [K03111]
A5291_00586: DNA polymerase III subunit alpha [K02337; EC 2.7.7.7]
A5291_00079: DNA polymerase III subunit beta [K02338; EC 2.7.7.7]
A5291_00199: DNA polymerase III subunit delta' [K02343; EC 2.7.7.7]
A5291_00355: DNA polymerase III subunits gamma and tau [K02343; EC 2.7.7.7]
A5291_00049: hypothetical protein [K02340; EC 2.7.7.7]
A5291_00277: DNA polymerase III subunit epsilon [K02342; EC 2.7.7.7]
A5291_00576: DNA polymerase III subunit epsilon [K02342; EC 2.7.7.7]
A5291_00151: NAD-dependent DNA ligase LigA [K01972; EC 6.5.1.2]
